Glycerophospholipid metabolism in Anaerococcus vaginalis ATCC 51170 (part 2 of 2)
Subsystem of AGORA 1.03 Anaerococcus vaginalis ATCC 51170, a genome-scale metabolic model of Anaerococcus vaginalis ATCC 51170. It holds 167 reactions and 16 genes.

reaction | equation | compartment | EC | gene rule | PMID
AIHDUPDG: anteisoheptadecanoyl-UDP-glucosyltransferase (diglucosyl) | Monoglucosyl-1,2 dianteisoheptadecanoylglycerol + UDPglucose ⇌ Diglucosyl-1,2 dianteisoheptadecanoylglycerol + proton + UDP | cytosol | - | unknown gene | -
IAHDGK: anteisoheptadecanoyl-Diacylglycerol kinase | 1,2-Dianteisoheptadecanoyl-sn-glycerol + ATP → ADP + proton + 1,2-dianteisoheptadecanoyl-sn-glycerol 3-phosphate (14-methyl-hexadecanoyl, anteiso-C17) | cytosol | - | g.2788.peg.1267 | -
G3PATI14: isotetradecanoyl-glycerol-3-phosphate O-acyltransferase | Glycerol 3-phosphate + proton + fa1coa,Iso-C14:0 CoA Isotetradecanoyl-CoA → 1-isotetradecanoyl-sn-glycerol 3-phosphate (12-methyl-tridecanoyl, iso-C14) + Coenzyme A | cytosol | - | g.2788.peg.50 and g.2788.peg.1727 | -
ACOAAGPATI14: isotetradecanoyl-1-acylglycerol-3-phosphate O-acyltransferase | 1-isotetradecanoyl-sn-glycerol 3-phosphate (12-methyl-tridecanoyl, iso-C14) + fa1coa,Iso-C14:0 CoA Isotetradecanoyl-CoA → Coenzyme A + proton + 1,2-diisotetradecanoyl-sn-glycerol 3-phosphate (12-methyl-tridecanoyl, iso-C14) | cytosol | - | g.2788.peg.695 | -
DASYNI14: isotetradecanoyl-phosphatidate cytidylyltransferase | CTP + proton + 1,2-diisotetradecanoyl-sn-glycerol 3-phosphate (12-methyl-tridecanoyl, iso-C14) → CDP-1,2-diisotetradecanoylglycerol (12-methyl-tridecanoyl, iso-C14) + Diphosphate | cytosol | - | g.2788.peg.741 | -
PGSAI14: isotetradecanoyl-CDPdiacylglycerolsn-glycerol-3-phosphate 3-phosphatidyltransferase | CDP-1,2-diisotetradecanoylglycerol (12-methyl-tridecanoyl, iso-C14) + Glycerol 3-phosphate → CMP + proton + Phosphatidylglycerophosphate (12-methyltridecanoyl, iso-C14) | cytosol | - | g.2788.peg.778 | -
PGPPI14: isotetradecanoyl-Phosphatidylglycerophosphate phosphohydrolase | Water + Phosphatidylglycerophosphate (12-methyltridecanoyl, iso-C14) → Phosphatidylglycerol (12-methyltridecanoyl, iso-C14) + hydrogenphosphate | cytosol | - | g.2788.peg.398 | -
G3PATI15: isopentadecanoyl-glycerol-3-phosphate O-acyltransferase | Glycerol 3-phosphate + proton + fa3coa,Iso-C15:0 CoA Isopentadecanoyl-CoA → 1-isopentadecanoyl-sn-glycerol 3-phosphate (13-methyl-tetradecanoyl, iso-C15) + Coenzyme A | cytosol | - | g.2788.peg.50 and g.2788.peg.1727 | -
ACOAAGPATI15: isopentadecanoyl-1-acylglycerol-3-phosphate O-acyltransferase | 1-isopentadecanoyl-sn-glycerol 3-phosphate (13-methyl-tetradecanoyl, iso-C15) + fa3coa,Iso-C15:0 CoA Isopentadecanoyl-CoA → Coenzyme A + proton + 1,2-diisopentadecanoyl-sn-glycerol 3-phosphate (13-methyl-tetradecanoyl, iso-C15) | cytosol | - | g.2788.peg.695 | -
DASYNI15: isopentadecanoyl-phosphatidate cytidylyltransferase | CTP + proton + 1,2-diisopentadecanoyl-sn-glycerol 3-phosphate (13-methyl-tetradecanoyl, iso-C15) → CDP-1,2-diisopentadecanoylglycerol (13-methyl-tetradecanoyl, iso-C15) + Diphosphate | cytosol | - | g.2788.peg.741 | -
PGSAI15: isopentadecanoyl-CDPdiacylglycerolsn-glycerol-3-phosphate 3-phosphatidyltransferase | CDP-1,2-diisopentadecanoylglycerol (13-methyl-tetradecanoyl, iso-C15) + Glycerol 3-phosphate → CMP + proton + Phosphatidylglycerophosphate (13-methyltetradecanoyl, iso-C15) | cytosol | - | g.2788.peg.778 | -
PGPPI15: isopentadecanoyl-Phosphatidylglycerophosphate phosphohydrolase | Water + Phosphatidylglycerophosphate (13-methyltetradecanoyl, iso-C15) → Phosphatidylglycerol (13-methyltetradecanoyl, iso-C15) + hydrogenphosphate | cytosol | - | g.2788.peg.398 | -
G3PATI16: isohexadecanoyl-glycerol-3-phosphate O-acyltransferase | Glycerol 3-phosphate + proton + fa6coa,Iso-C16:0 CoA Isohexadecanoyl-CoA → 1-isohexadecanoyl-sn-glycerol 3-phosphate (14-methyl-pentadecanoyl, iso-C16) + Coenzyme A | cytosol | - | g.2788.peg.1727 and g.2788.peg.50 | -
ACOAAGPATI16: isohexadecanoyl-1-acylglycerol-3-phosphate O-acyltransferase | 1-isohexadecanoyl-sn-glycerol 3-phosphate (14-methyl-pentadecanoyl, iso-C16) + fa6coa,Iso-C16:0 CoA Isohexadecanoyl-CoA → Coenzyme A + proton + 1,2-diisohexadecanoyl-sn-glycerol 3-phosphate (14-methyl-pentadecanoyl, iso-C16) | cytosol | - | g.2788.peg.695 | -
DASYNI16: isohexadecanoyl-phosphatidate cytidylyltransferase | CTP + proton + 1,2-diisohexadecanoyl-sn-glycerol 3-phosphate (14-methyl-pentadecanoyl, iso-C16) → CDP-1,2-diisohexadecanoylglycerol (14-methyl-pentadecanoyl, iso-C16) + Diphosphate | cytosol | - | g.2788.peg.741 | -
PGSAI16: isohexadecanoyl-CDPdiacylglycerolsn-glycerol-3-phosphate 3-phosphatidyltransferase | CDP-1,2-diisohexadecanoylglycerol (14-methyl-pentadecanoyl, iso-C16) + Glycerol 3-phosphate → CMP + proton + Phosphatidylglycerophosphate (14-methylpentadecanoyl, iso-C16) | cytosol | - | g.2788.peg.778 | -
PGPPI16: isohexadecanoyl-Phosphatidylglycerophosphate phosphohydrolase | Water + Phosphatidylglycerophosphate (14-methylpentadecanoyl, iso-C16) → Phosphatidylglycerol (14-methylpentadecanoyl, iso-C16) + hydrogenphosphate | cytosol | - | g.2788.peg.398 | -
G3PATI17: isoheptadecanoyl-glycerol-3-phosphate O-acyltransferase | Glycerol 3-phosphate + fa11coa, Iso-C17:0 CoA Isoheptadecanoyl-CoA → 1-isoheptadecanoyl-sn-glycerol 3-phosphate (15-methyl-hexadecanoyl, iso-C17) + Coenzyme A | cytosol | - | g.2788.peg.1727 and g.2788.peg.50 | -
ACOAAGPATI17: isoheptadecanoyl-1-acylglycerol-3-phosphate O-acyltransferase | 1-isoheptadecanoyl-sn-glycerol 3-phosphate (15-methyl-hexadecanoyl, iso-C17) + fa11coa, Iso-C17:0 CoA Isoheptadecanoyl-CoA → Coenzyme A + 1,2-diisoheptadecanoyl-sn-glycerol 3-phosphate (15-methyl-hexadecanoyl, iso-C17) | cytosol | - | g.2788.peg.695 | -
DASYNI17: isoheptadecanoyl-phosphatidate cytidylyltransferase | CTP + proton + 1,2-diisoheptadecanoyl-sn-glycerol 3-phosphate (15-methyl-hexadecanoyl, iso-C17) → CDP-1,2-diisoheptadecanoylglycerol (15-methyl-hexadecanoyl, iso-C17) + Diphosphate | cytosol | - | g.2788.peg.741 | -
PGSAI17: isoheptadecanoyl-CDPdiacylglycerolsn-glycerol-3-phosphate 3-phosphatidyltransferase | CDP-1,2-diisoheptadecanoylglycerol (15-methyl-hexadecanoyl, iso-C17) + Glycerol 3-phosphate → CMP + proton + Phosphatidylglycerophosphate (15-methyl-hexadecanoyl, iso-C17) | cytosol | - | g.2788.peg.778 | -
PGPPI17: isoheptadecanoyl-Phosphatidylglycerophosphate phosphohydrolase | Water + Phosphatidylglycerophosphate (15-methyl-hexadecanoyl, iso-C17) → Phosphatidylglycerol (15-methyl-hexadecanoyl, iso-C17) + hydrogenphosphate | cytosol | - | g.2788.peg.398 | -
PSSAI17: isoheptadecanoyl-CDPdiacylglycerol-serine O-phosphatidyltransferase | CDP-1,2-diisoheptadecanoylglycerol (15-methyl-hexadecanoyl, iso-C17) + L-serine → CMP + proton + Phosphatidylserine (15-methyl-hexadecanoyl, iso-C17) | cytosol | - | unknown gene | -
PSDI17: isoheptadecanoyl-phosphatidylserine decarboxylase | proton + Phosphatidylserine (15-methyl-hexadecanoyl, iso-C17) → carbon dioxide + Phosphatidylethanolamine (15-methyl-hexadecanoyl, iso-C17) | cytosol | - | unknown gene | -
PAI17P: isoheptadecanoyl-phosphatidic acid phosphatase | Water + 1,2-diisoheptadecanoyl-sn-glycerol 3-phosphate (15-methyl-hexadecanoyl, iso-C17) → 1,2-Diisoheptadecanoyl-sn-glycerol + hydrogenphosphate | cytosol | - | - | -
IHDGK: isoheptadecanoyl-Diacylglycerol kinase | 1,2-Diisoheptadecanoyl-sn-glycerol + ATP → ADP + proton + 1,2-diisoheptadecanoyl-sn-glycerol 3-phosphate (15-methyl-hexadecanoyl, iso-C17) | cytosol | - | g.2788.peg.1267 | -
G3PCT: glycerol-3-phosphate cytidylyltransferase | CTP + Glycerol 3-phosphate + proton → CDPglycerol + Diphosphate | cytosol | 2.7.7.39 | - | -
G3PD1: Glycerol-3-Phosphate Dehydrogenase (NAD) | Glycerol 3-phosphate + Nicotinamide adenine dinucleotide ⇌ Dihydroxyacetone phosphate + proton + Nicotinamide adenine dinucleotide - reduced | cytosol | 1.1.1.8, 1.1.1.94 | g.2788.peg.1220 or g.2788.peg.1220 | -
G3PD2: glycerol-3-phosphate dehydrogenase (NADP) | Glycerol 3-phosphate + Nicotinamide adenine dinucleotide phosphate ⇌ Dihydroxyacetone phosphate + proton + Nicotinamide adenine dinucleotide phosphate - reduced | cytosol | 1.1.1.94 | g.2788.peg.1220 or g.2788.peg.1220 | -
G3PD8: glycerol 3 phosphate dehydrogenase FAD | Flavin adenine dinucleotide oxidized + Glycerol 3-phosphate ⇌ Dihydroxyacetone phosphate + Flavin adenine dinucleotide reduced | cytosol | - | g.2788.peg.108 or g.2788.peg.1322 | -
PSSA140: Phosphatidylserine syntase (n-C14:0) | CDP-1,2-ditetradecanoylglycerol + L-serine → CMP + proton + phosphatidylserine (ditetradecanoyl, n-C14:0) | cytosol | - | - | -
PSD140: Phosphatidylserine decarboxylase (n-C14:0) | proton + phosphatidylserine (ditetradecanoyl, n-C14:0) → carbon dioxide + phosphatidylethanolamine (ditetradecanoyl, n-C14:0) | cytosol | - | - | -
DAGK120: diacylglycerol kinase (n-C12:0) | 1,2-Diacyl-sn-glycerol (didodecanoyl, n-C12:0) + ATP → ADP + proton + 1,2-didodecanoyl-sn-glycerol 3-phosphate | cytosol | - | g.2788.peg.1267 | -
DAGK140: diacylglycerol kinase (n-C14:0) | 1,2-Diacyl-sn-glycerol (ditetradecanoyl, n-C14:0) + ATP → ADP + proton + 1,2-ditetradecanoyl-sn-glycerol 3-phosphate | cytosol | - | g.2788.peg.1267 | -
DAGK141: diacylglycerol kinase (n-C14:1) | 1,2-Diacyl-sn-glycerol (ditetradec-7-enoyl, n-C14:1) + ATP → ADP + proton + 1,2-ditetradec-7-enoyl-sn-glycerol 3-phosphate | cytosol | - | g.2788.peg.1267 | -
DAGK160: diacylglycerol kinase (n-C16:0) | 1,2-Diacyl-sn-glycerol (dihexadecanoyl, n-C16:0) + ATP → ADP + proton + 1,2-dihexadecanoyl-sn-glycerol 3-phosphate | cytosol | 2.7.1.107 | g.2788.peg.1267 | -
DAGK161: diacylglycerol kinase (n-C16:1) | 1,2-Diacyl-sn-glycerol (dihexadec-9-enoyl, n-C16:1) + ATP → ADP + proton + 1,2-dihexadec-9-enoyl-sn-glycerol 3-phosphate | cytosol | - | g.2788.peg.1267 | -
DAGK181: diacylglycerol kinase (n-C18:1) | 1,2-Diacyl-sn-glycerol (dioctadec-11-enoyl, n-C18:1) + ATP → ADP + proton + 1,2-dioctadec-11-enoyl-sn-glycerol 3-phosphate | cytosol | - | g.2788.peg.1267 | -
GPDDA1: Glycerophosphodiester Phosphodiesterase (Glycerophosphocholine) | sn-Glycero-3-phosphocholine + Water → Choline + Glycerol 3-phosphate + proton | cytosol | 3.1.4.2, 3.1.4.46 | g.2788.peg.1328 or g.2788.peg.1152 | -
IAPDGK: anteisopentadecanoyl-Diacylglycerol kinase | 1,2-Dianteisopentadecanoyl-sn-glycerol + ATP → ADP + proton + 1,2-dianteisopentadecanoyl-sn-glycerol 3-phosphate (12-methyl-tetradecanoyl, anteiso-C15) | cytosol | - | g.2788.peg.1267 | -
IHXDGK: isohexadecanoyl-Diacylglycerol kinase | 1,2-Diisohexadecanoyl-sn-glycerol + ATP → ADP + proton + 1,2-diisohexadecanoyl-sn-glycerol 3-phosphate (14-methyl-pentadecanoyl, iso-C16) | cytosol | - | g.2788.peg.1267 | -
IPDGK: isopentadecanoyl-Diacylglycerol kinase | 1,2-Diisopentadecanoyl-sn-glycerol + ATP → ADP + proton + 1,2-diisopentadecanoyl-sn-glycerol 3-phosphate (13-methyl-tetradecanoyl, iso-C15) | cytosol | - | g.2788.peg.1267 | -
ITDGK: isotetradecanoyl-Diacylglycerol kinase | 1,2-Diisotetradecanoyl-sn-glycerol + ATP → ADP + proton + 1,2-diisotetradecanoyl-sn-glycerol 3-phosphate (12-methyl-tridecanoyl, iso-C14) | cytosol | - | g.2788.peg.1267 | -
LPLIPAL1E120: Lysophospholipase L1 (2-acylglycerophosphoethanolamine, n-C12:0) | 1-Acyl-sn-glycero-3-phosphoethanolamine (n-C12:0) + Water → laurate + sn-Glycero-3-phosphoethanolamine + proton | cytosol | - | g.2788.peg.1031 | -
GPDDA2: Glycerophosphodiester phosphodiesterase (Glycerophosphoethanolamine) | sn-Glycero-3-phosphoethanolamine + Water → Ethanolamine + Glycerol 3-phosphate + proton | cytosol | 3.1.4.2, 3.1.4.46 | g.2788.peg.1328 or g.2788.peg.1152 | -
LPLIPAL1E140: Lysophospholipase L1 (2-acylglycerophosphoethanolamine, n-C14:0) | 1-Acyl-sn-glycero-3-phosphoethanolamine (n-C14:0) + Water → sn-Glycero-3-phosphoethanolamine + proton + tetradecanoate (n-C14:0) | cytosol | - | g.2788.peg.1031 | -
LPLIPAL1E141: Lysophospholipase L1 (2-acylglycerophosphoethanolamine, n-C14:1) | 1-Acyl-sn-glycero-3-phosphoethanolamine (n-C14:1) + Water → sn-Glycero-3-phosphoethanolamine + proton + tetradecenoate (n-C14:1) | cytosol | - | g.2788.peg.1031 | -
LPLIPAL1E160: Lysophospholipase L1 (2-acylglycerophosphoethanolamine, n-C16:0) | 1-Acyl-sn-glycero-3-phosphoethanolamine (n-C16:0) + Water → sn-Glycero-3-phosphoethanolamine + proton + Hexadecanoate (n-C16:0) | cytosol | - | g.2788.peg.1031 | -
LPLIPAL1E161: Lysophospholipase L1 (2-acylglycerophosphoethanolamine, n-C16:1) | 1-Acyl-sn-glycero-3-phosphoethanolamine (n-C16:1) + Water → sn-Glycero-3-phosphoethanolamine + proton + Hexadecenoate (n-C16:1) | cytosol | - | g.2788.peg.1031 | -
LPLIPAL1E180: Lysophospholipase L1 (2-acylglycerophosphoethanolamine, n-C18:0) | 1-Acyl-sn-glycero-3-phosphoethanolamine (n-C18:0) + Water → sn-Glycero-3-phosphoethanolamine + proton + octadecanoate (n-C18:0) | cytosol | - | g.2788.peg.1031 | -
LPLIPAL1E181: Lysophospholipase L1 (2-acylglycerophosphoethanolamine, n-C18:1) | 1-Acyl-sn-glycero-3-phosphoethanolamine (n-C18:1) + Water → sn-Glycero-3-phosphoethanolamine + proton + octadecenoate (n-C18:1) | cytosol | - | g.2788.peg.1031 | -
LPLIPAL1G120: Lysophospholipase L1 (2-acylglycerophosphoglycerol, n-C12:0) | 1-Acyl-sn-glycero-3-phosphoglycerol (n-C12:0) + Water → laurate + Glycerophosphoglycerol + proton | cytosol | - | g.2788.peg.1031 | -
GPDDA4: Glycerophosphodiester phosphodiesterase (Glycerophosphoglycerol) | Glycerophosphoglycerol + Water → Glycerol 3-phosphate + Glycerol + proton | cytosol | 3.1.4.46 | g.2788.peg.1152 or g.2788.peg.1328 | -
LPLIPAL1G140: Lysophospholipase L1 (2-acylglycerophosphoglycerol, n-C14:0) | 1-Acyl-sn-glycero-3-phosphoglycerol (n-C14:0) + Water → Glycerophosphoglycerol + proton + tetradecanoate (n-C14:0) | cytosol | - | g.2788.peg.1031 | -
LPLIPAL1G141: Lysophospholipase L1 (2-acylglycerophosphoglycerol, n-C14:1) | 1-Acyl-sn-glycero-3-phosphoglycerol (n-C14:1) + Water → Glycerophosphoglycerol + proton + tetradecenoate (n-C14:1) | cytosol | - | g.2788.peg.1031 | -
LPLIPAL1G160: Lysophospholipase L1 (2-acylglycerophosphoglycerol, n-C16:0) | 1-Acyl-sn-glycero-3-phosphoglycerol (n-C16:0) + Water → Glycerophosphoglycerol + proton + Hexadecanoate (n-C16:0) | cytosol | - | g.2788.peg.1031 | -
LPLIPAL1G161: Lysophospholipase L1 (2-acylglycerophosphoglycerol, n-C16:1) | 1-Acyl-sn-glycero-3-phosphoglycerol (n-C16:1) + Water → Glycerophosphoglycerol + proton + Hexadecenoate (n-C16:1) | cytosol | - | g.2788.peg.1031 | -
LPLIPAL1G180: Lysophospholipase L1 (2-acylglycerophosphoglycerol, n-C18:0) | 1-Acyl-sn-glycero-3-phosphoglycerol (n-C18:0) + Water → Glycerophosphoglycerol + proton + octadecanoate (n-C18:0) | cytosol | - | g.2788.peg.1031 | -
LPLIPAL1G181: Lysophospholipase L1 (2-acylglycerophosphoglycerol, n-C18:1) | 1-Acyl-sn-glycero-3-phosphoglycerol (n-C18:1) + Water → Glycerophosphoglycerol + proton + octadecenoate (n-C18:1) | cytosol | - | g.2788.peg.1031 | -
LPLIPAL2A120: Lysophospholipase L2 (2-acylglycerophosphotidate, n-C12:0) | 2-dodecanoyl-sn-glycerol 3-phosphate + Water → laurate + Glycerol 3-phosphate + 2 proton | cytosol | 3.1.1.5 | g.2788.peg.1031 | -
LPLIPAL2A140: Lysophospholipase L2 (2-acylglycerophosphotidate, n-C14:0) | 2-tetradecanoyl-sn-glycerol 3-phosphate + Water → Glycerol 3-phosphate + 2 proton + tetradecanoate (n-C14:0) | cytosol | 3.1.1.5 | g.2788.peg.1031 | -
LPLIPAL2A141: Lysophospholipase L2 (2-acylglycerophosphotidate, n-C14:1) | 2-tetradec-7-enoyl-sn-glycerol 3-phosphate + Water → Glycerol 3-phosphate + 2 proton + tetradecenoate (n-C14:1) | cytosol | 3.1.1.5 | g.2788.peg.1031 | -
LPLIPAL2A160: Lysophospholipase L2 (2-acylglycerophosphotidate, n-C16:0) | 2-hexadecanoyl-sn-glycerol 3-phosphate + Water → Glycerol 3-phosphate + 2 proton + Hexadecanoate (n-C16:0) | cytosol | 3.1.1.5 | g.2788.peg.1031 | -
LPLIPAL2A161: Lysophospholipase L2 (2-acylglycerophosphotidate, n-C16:1) | 2-hexadec-9-enoyl-sn-glycerol 3-phosphate + Water → Glycerol 3-phosphate + 2 proton + Hexadecenoate (n-C16:1) | cytosol | - | g.2788.peg.1031 | -
LPLIPAL2A180: Lysophospholipase L2 (2-acylglycerophosphotidate, n-C18:0) | 2-octadecanoyl-sn-glycerol 3-phosphate + Water → Glycerol 3-phosphate + 2 proton + octadecanoate (n-C18:0) | cytosol | 3.1.1.5 | g.2788.peg.1031 | -
LPLIPAL2A181: Lysophospholipase L2 (2-acylglycerophosphotidate, n-C18:1) | 2-octadec-11-enoyl-sn-glycerol 3-phosphate + Water → Glycerol 3-phosphate + 2 proton + octadecenoate (n-C18:1) | cytosol | - | g.2788.peg.1031 | -
LPLIPAL2E120: Lysophospholipase L2 (2-acylglycerophosphoethanolamine, n-C12:0) | 2-Acyl-sn-glycero-3-phosphoethanolamine (n-C12:0) + Water → laurate + sn-Glycero-3-phosphoethanolamine + proton | cytosol | - | g.2788.peg.1031 | -
LPLIPAL2E140: Lysophospholipase L2 (2-acylglycerophosphoethanolamine, n-C14:0) | 2-Acyl-sn-glycero-3-phosphoethanolamine (n-C14:0) + Water → sn-Glycero-3-phosphoethanolamine + proton + tetradecanoate (n-C14:0) | cytosol | - | g.2788.peg.1031 | -
LPLIPAL2E141: Lysophospholipase L2 (2-acylglycerophosphoethanolamine, n-C14:1) | 2-Acyl-sn-glycero-3-phosphoethanolamine (n-C14:1) + Water → sn-Glycero-3-phosphoethanolamine + proton + tetradecenoate (n-C14:1) | cytosol | - | g.2788.peg.1031 | -
LPLIPAL2E160: Lysophospholipase L2 (2-acylglycerophosphoethanolamine, n-C16:0) | 2-Acyl-sn-glycero-3-phosphoethanolamine (n-C16:0) + Water → sn-Glycero-3-phosphoethanolamine + proton + Hexadecanoate (n-C16:0) | cytosol | 3.1.1.5 | g.2788.peg.1031 | -
LPLIPAL2E161: Lysophospholipase L2 (2-acylglycerophosphoethanolamine, n-C16:1) | 2-Acyl-sn-glycero-3-phosphoethanolamine (n-C16:1) + Water → sn-Glycero-3-phosphoethanolamine + proton + Hexadecenoate (n-C16:1) | cytosol | - | g.2788.peg.1031 | -
LPLIPAL2E180: Lysophospholipase L2 (2-acylglycerophosphoethanolamine, n-C18:0) | 2-Acyl-sn-glycero-3-phosphoethanolamine (n-C18:0) + Water → sn-Glycero-3-phosphoethanolamine + proton + octadecanoate (n-C18:0) | cytosol | 3.1.1.5 | g.2788.peg.1031 | -
LPLIPAL2E181: Lysophospholipase L2 (2-acylglycerophosphoethanolamine, n-C18:1) | 2-Acyl-sn-glycero-3-phosphoethanolamine (n-C18:1) + Water → sn-Glycero-3-phosphoethanolamine + proton + octadecenoate (n-C18:1) | cytosol | - | g.2788.peg.1031 | -
LPLIPAL2G120: Lysophospholipase L2 (2-acylglycerophosphoglycerol, n-C12:0) | 2-Acyl-sn-glycero-3-phosphoglycerol (n-C12:0) + Water → laurate + Glycerophosphoglycerol + proton | cytosol | - | g.2788.peg.1031 | -
LPLIPAL2G140: Lysophospholipase L2 (2-acylglycerophosphoglycerol, n-C14:0) | 2-Acyl-sn-glycero-3-phosphoglycerol (n-C14:0) + Water → Glycerophosphoglycerol + proton + tetradecanoate (n-C14:0) | cytosol | - | g.2788.peg.1031 | -
LPLIPAL2G141: Lysophospholipase L2 (2-acylglycerophosphoglycerol, n-C14:1) | 2-Acyl-sn-glycero-3-phosphoglycerol (n-C14:1) + Water → Glycerophosphoglycerol + proton + tetradecenoate (n-C14:1) | cytosol | - | g.2788.peg.1031 | -
LPLIPAL2G160: Lysophospholipase L2 (2-acylglycerophosphoglycerol, n-C16:0) | 2-Acyl-sn-glycero-3-phosphoglycerol (n-C16:0) + Water → Glycerophosphoglycerol + proton + Hexadecanoate (n-C16:0) | cytosol | - | g.2788.peg.1031 | -
LPLIPAL2G161: Lysophospholipase L2 (2-acylglycerophosphoglycerol, n-C16:1) | 2-Acyl-sn-glycero-3-phosphoglycerol (n-C16:1) + Water → Glycerophosphoglycerol + proton + Hexadecenoate (n-C16:1) | cytosol | - | g.2788.peg.1031 | -
LPLIPAL2G180: Lysophospholipase L2 (2-acylglycerophosphoglycerol, n-C18:0) | 2-Acyl-sn-glycero-3-phosphoglycerol (n-C18:0) + Water → Glycerophosphoglycerol + proton + octadecanoate (n-C18:0) | cytosol | - | g.2788.peg.1031 | -
LPLIPAL2G181: Lysophospholipase L2 (2-acylglycerophosphoglycerol, n-C18:1) | 2-Acyl-sn-glycero-3-phosphoglycerol (n-C18:1) + Water → Glycerophosphoglycerol + proton + octadecenoate (n-C18:1) | cytosol | - | g.2788.peg.1031 | -
PETHCT: Phosphoethanolamine Cytidyltransferase | CTP + O-phosphonatoethanaminium(1-) + proton → CDP-ethanolamine(1-) + Diphosphate | cytosol | 2.7.7.14 | g.2788.peg.353 | -